Pathway: Biosynthesis of amino acids - Pseudomonas alloputida
KEGG pathway pald01230
Organism: Pseudomonas alloputida (Prokaryotes > Bacteria > other Gammaproteobacteria > Pseudomonas)
The steps and any description are KEGG's general ones. This genome's genes are matched to them by orthology.
Class: Pathway map

This map presents a modular architecture of the biosynthesis pathways of twenty amino acids, which may be viewed as consisting of the core part and its extensions. The core part is the KEGG module for conversion of three-carbon compounds from glyceraldehyde-3P to pyruvate, together with the pathways around serine and glycine. This KEGG module is the most conserved one in the KEGG MODULE database and is found in almost all the completely sequenced genomes. The extensions are the pathways containing the reaction modules RM001, RM033, RM032, and RM002 for biosynthesis of branched-chain amino acids (left) and basic amino acids (bottom), and the pathways for biosynthesis of histidine and aromatic amino acids (top right). It is interesting to note that the so-called essential amino acids that cannot be synthesized in human and other organisms generally appear in these extensions. Furthermore, the bottom extension of basic amino acids appears to be most divergent containing multiple pathways for lysine biosynthesis and multiple gene sets for arginine biosynthesis.

Valine/isoleucine biosynthesis, pyruvate => valine / 2-oxobutanoate => isoleucine (module M00019, complete in this genome):
(1) Pyruvate => (S)-2-Acetolactate. (S)-2-Acetolactate + CO2 <=> 2 Pyruvate (R00226, EC 2.2.1.6). Catalysed by acetolactate synthase I/II/III large subunit: LU682_006095, LU682_013190, LU682_024410, LU682_025520; acetolactate synthase I/III small subunit: ilvN (LU682_025515).
(2) (S)-2-Acetolactate <=> 3-Hydroxy-3-methyl-2-oxobutanoic acid (R05071, EC 1.1.1.86). Catalysed by ketol-acid reductoisomerase: ilvC (LU682_025510).
(3) 3-Hydroxy-3-methyl-2-oxobutanoic acid => (R)-2,3-Dihydroxy-3-methylbutanoate. (R)-2,3-Dihydroxy-3-methylbutanoate + NADP+ <=> 3-Hydroxy-3-methyl-2-oxobutanoic acid + NADPH + H+ (R04440, EC 1.1.1.86). Catalysed by ketol-acid reductoisomerase: ilvC.
* Alternative to steps 2-3: (S)-2-Acetolactate => (R)-2,3-Dihydroxy-3-methylbutanoate. (R)-2,3-Dihydroxy-3-methylbutanoate + NADP+ <=> (S)-2-Acetolactate + NADPH + H+ (R04439, EC 1.1.1.86). Catalysed by ketol-acid reductoisomerase: ilvC.
(4) (R)-2,3-Dihydroxy-3-methylbutanoate => 3-Methyl-2-oxobutanoic acid. (R)-2,3-Dihydroxy-3-methylbutanoate <=> 3-Methyl-2-oxobutanoic acid + H2O (R04441, EC 4.2.1.9). Catalysed by dihydroxy-acid dehydratase: ilvD (LU682_027870).
(5) 3-Methyl-2-oxobutanoic acid <=> L-Valine. L-Valine + 2-Oxoglutarate <=> 3-Methyl-2-oxobutanoic acid + L-Glutamate (R01214, EC 2.6.1.42). Catalysed by branched-chain amino acid aminotransferase: LU682_012460.
(6) New starting compound: 2-Oxobutanoate => (S)-2-Aceto-2-hydroxybutanoate. Pyruvate + 2-Oxobutanoate <=> (S)-2-Aceto-2-hydroxybutanoate + CO2 (R08648, EC 2.2.1.6). Catalysed by acetolactate synthase I/II/III large subunit: LU682_006095, LU682_013190, LU682_024410, LU682_025520; acetolactate synthase I/III small subunit: ilvN.
(7) (S)-2-Aceto-2-hydroxybutanoate <=> (R)-3-Hydroxy-3-methyl-2-oxopentanoate (R05069, EC 1.1.1.86). Catalysed by ketol-acid reductoisomerase: ilvC.
(8) (R)-3-Hydroxy-3-methyl-2-oxopentanoate => (R)-2,3-Dihydroxy-3-methylpentanoate. (R)-2,3-Dihydroxy-3-methylpentanoate + NADP+ <=> (R)-3-Hydroxy-3-methyl-2-oxopentanoate + NADPH + H+ (R05068, EC 1.1.1.86). Catalysed by ketol-acid reductoisomerase: ilvC.
(9) (R)-2,3-Dihydroxy-3-methylpentanoate => (S)-3-Methyl-2-oxopentanoic acid. (R)-2,3-Dihydroxy-3-methylpentanoate <=> (S)-3-Methyl-2-oxopentanoic acid + H2O (R05070, EC 4.2.1.9). Catalysed by dihydroxy-acid dehydratase: ilvD.
(10) (S)-3-Methyl-2-oxopentanoic acid <=> L-Isoleucine. L-Isoleucine + 2-Oxoglutarate <=> (S)-3-Methyl-2-oxopentanoic acid + L-Glutamate (R02199, EC 2.6.1.42). Catalysed by branched-chain amino acid aminotransferase: LU682_012460.

Lysine biosynthesis, succinyl-DAP pathway, aspartate => lysine (module M00016, complete in this genome):
(1) L-Aspartate => 4-Phospho-L-aspartate. ATP + L-Aspartate <=> ADP + 4-Phospho-L-aspartate (R00480, EC 2.7.2.4). Catalysed by aspartate kinase: LU682_007910.
(2) 4-Phospho-L-aspartate => L-Aspartate 4-semialdehyde. L-Aspartate 4-semialdehyde + Orthophosphate + NADP+ <=> 4-Phospho-L-aspartate + NADPH + H+ (R02291, EC 1.2.1.11). Catalysed by aspartate-semialdehyde dehydrogenase: asd (LU682_021085).
(3) L-Aspartate 4-semialdehyde => (2S,4S)-4-Hydroxy-2,3,4,5-tetrahydrodipicolinate. L-Aspartate 4-semialdehyde + Pyruvate <=> (2S,4S)-4-Hydroxy-2,3,4,5-tetrahydrodipicolinate + H2O (R10147, EC 4.3.3.7). Catalysed by 4-hydroxy-tetrahydrodipicolinate synthase: dapA (LU682_006575), dapA (LU682_017435), LU682_020825.
(4) (2S,4S)-4-Hydroxy-2,3,4,5-tetrahydrodipicolinate => 2,3,4,5-Tetrahydrodipicolinate. 2,3,4,5-Tetrahydrodipicolinate + NAD+ + H2O <=> (2S,4S)-4-Hydroxy-2,3,4,5-tetrahydrodipicolinate + NADH + H+ (R04198, EC 1.17.1.8). Catalysed by 4-hydroxy-tetrahydrodipicolinate reductase: dapB (LU682_025765). Alternatively: 2,3,4,5-Tetrahydrodipicolinate + NADP+ + H2O <=> (2S,4S)-4-Hydroxy-2,3,4,5-tetrahydrodipicolinate + NADPH + H+ (R04199, EC 1.17.1.8). Catalysed by 4-hydroxy-tetrahydrodipicolinate reductase: dapB.
(5) 2,3,4,5-Tetrahydrodipicolinate => N-Succinyl-2-L-amino-6-oxoheptanedioate. Succinyl-CoA + 2,3,4,5-Tetrahydrodipicolinate + H2O <=> CoA + N-Succinyl-2-L-amino-6-oxoheptanedioate (R04365, EC 2.3.1.117). Catalysed by 2,3,4,5-tetrahydropyridine-2,6-dicarboxylate N-succinyltransferase: dapD (LU682_023240).
(6) N-Succinyl-2-L-amino-6-oxoheptanedioate => N-Succinyl-LL-2,6-diaminoheptanedioate. N-Succinyl-LL-2,6-diaminoheptanedioate + 2-Oxoglutarate <=> N-Succinyl-2-L-amino-6-oxoheptanedioate + L-Glutamate (R04475, EC 2.6.1.17). Catalysed by acetylornithine/N-succinyldiaminopimelate aminotransferase: LU682_001800; N-succinyldiaminopimelate aminotransferase: dapC (LU682_023215).
(7) N-Succinyl-LL-2,6-diaminoheptanedioate => LL-2,6-Diaminoheptanedioate. N-Succinyl-LL-2,6-diaminoheptanedioate + H2O <=> Succinate + LL-2,6-Diaminoheptanedioate (R02734, EC 3.5.1.18). Catalysed by succinyl-diaminopimelate desuccinylase: dapE (LU682_023265).
(8) LL-2,6-Diaminoheptanedioate <=> meso-2,6-Diaminoheptanedioate (R02735, EC 5.1.1.7). Catalysed by diaminopimelate epimerase: dapF (LU682_011230), dapF (LU682_028400).
(9) meso-2,6-Diaminoheptanedioate => L-Lysine. meso-2,6-Diaminoheptanedioate <=> L-Lysine + CO2 (R00451, EC 4.1.1.20). Catalysed by diaminopimelate decarboxylase: lysA (LU682_020615), lysA (LU682_028395).

Methionine biosynthesis, aspartate => homoserine => methionine (module M00017, complete in this genome):
(1) L-Aspartate => 4-Phospho-L-aspartate. Reaction R00480 (LU682_007910), as in step 1 of module M00016.
(2) 4-Phospho-L-aspartate => L-Aspartate 4-semialdehyde. Reaction R02291 (asd), as in step 2 of module M00016.
(3) L-Aspartate 4-semialdehyde => L-Homoserine. L-Homoserine + NAD+ <=> L-Aspartate 4-semialdehyde + NADH + H+ (R01773, EC 1.1.1.3). Catalysed by homoserine dehydrogenase: LU682_003595, LU682_023530. Alternatively: L-Homoserine + NADP+ <=> L-Aspartate 4-semialdehyde + NADPH + H+ (R01775, EC 1.1.1.3). Catalysed by homoserine dehydrogenase: LU682_003595, LU682_023530.
(4) L-Homoserine => O-Succinyl-L-homoserine. Succinyl-CoA + L-Homoserine <=> CoA + O-Succinyl-L-homoserine (R01777, EC 2.3.1.46). Catalysed by homoserine O-acetyltransferase/O-succinyltransferase: LU682_027715.
(5) O-Succinyl-L-homoserine => L-Cystathionine. O-Succinyl-L-homoserine + L-Cysteine <=> L-Cystathionine + Succinate (R03260, EC 2.5.1.48). Catalysed by cystathionine gamma-synthase: LU682_003570.
(6) From the product of step 3: L-Homoserine => O-Phospho-L-homoserine. ATP + L-Homoserine <=> ADP + O-Phospho-L-homoserine (R01771, EC 2.7.1.39). Catalysed by homoserine kinase type II: LU682_000390.
(7) O-Phospho-L-homoserine => L-Cystathionine. Reaction R13363. No gene is listed for this step.
(8) L-Cystathionine => L-Homocysteine. L-Cystathionine + H2O <=> L-Homocysteine + Ammonia + Pyruvate (R01286, EC 4.4.1.13). Catalysed by cysteine-S-conjugate beta-lyase: LU682_008265.
(9) L-Homocysteine => L-Methionine. 5-Methyltetrahydrofolate + L-Homocysteine <=> Tetrahydrofolate + L-Methionine (R00946, EC 2.1.1.13). Catalysed by 5-methyltetrahydrofolate--homocysteine methyltransferase: metH (LU682_019105). Alternatively: 5-Methyltetrahydropteroyltri-L-glutamate + L-Homocysteine <=> Tetrahydropteroyltri-L-glutamate + L-Methionine (R04405, EC 2.1.1.14). Catalysed by 5-methyltetrahydropteroyltriglutamate--homocysteine methyltransferase: LU682_017135.

Histidine biosynthesis, PRPP => histidine (module M00026, complete in this genome):
(1) 5-Phospho-alpha-D-ribose 1-diphosphate => 1-(5-Phospho-D-ribosyl)-ATP. 1-(5-Phospho-D-ribosyl)-ATP + Diphosphate <=> ATP + 5-Phospho-alpha-D-ribose 1-diphosphate (R01071, EC 2.4.2.17). Catalysed by ATP phosphoribosyltransferase: hisG (LU682_005145); ATP phosphoribosyltransferase regulatory subunit: LU682_026665.
(2) 1-(5-Phospho-D-ribosyl)-ATP => Phosphoribosyl-AMP. 1-(5-Phospho-D-ribosyl)-ATP + H2O <=> Phosphoribosyl-AMP + Diphosphate (R04035, EC 3.6.1.31). Catalysed by phosphoribosyl-ATP pyrophosphohydrolase: LU682_027300.
(3) Phosphoribosyl-AMP => 5-(5-Phospho-D-ribosylaminoformimino)-1-(5-phosphoribosyl)-imidazole-4-carboxamide. Phosphoribosyl-AMP + H2O <=> 5-(5-Phospho-D-ribosylaminoformimino)-1-(5-phosphoribosyl)-imidazole-4-carboxamide (R04037, EC 3.5.4.19). Catalysed by phosphoribosyl-AMP cyclohydrolase: hisI (LU682_027295).
(4) 5-(5-Phospho-D-ribosylaminoformimino)-1-(5-phosphoribosyl)-imidazole-4-carboxamide <=> N-(5'-Phospho-D-1'-ribulosylformimino)-5-amino-1-(5''-phospho-D-ribosyl)-4-imidazolecarboxamide (R04640, EC 5.3.1.16). Catalysed by phosphoribosylformimino-5-aminoimidazole carboxamide ribotide isomerase: hisA (LU682_001380).
(5) N-(5'-Phospho-D-1'-ribulosylformimino)-5-amino-1-(5''-phospho-D-ribosyl)-4-imidazolecarboxamide => D-erythro-1-(Imidazol-4-yl)glycerol 3-phosphate. N-(5'-Phospho-D-1'-ribulosylformimino)-5-amino-1-(5''-phospho-D-ribosyl)-4-imidazolecarboxamide + L-Glutamine <=> D-erythro-1-(Imidazol-4-yl)glycerol 3-phosphate + 1-(5'-Phosphoribosyl)-5-amino-4-imidazolecarboxamide + L-Glutamate (R04558, EC 4.3.2.10). Catalysed by imidazole glycerol-phosphate synthase subunit HisF: hisF (LU682_001385); imidazole glycerol-phosphate synthase subunit HisH: hisH (LU682_001370).
(6) D-erythro-1-(Imidazol-4-yl)glycerol 3-phosphate => 3-(Imidazol-4-yl)-2-oxopropyl phosphate. D-erythro-1-(Imidazol-4-yl)glycerol 3-phosphate <=> 3-(Imidazol-4-yl)-2-oxopropyl phosphate + H2O (R03457, EC 4.2.1.19). Catalysed by imidazoleglycerol-phosphate dehydratase: hisB (LU682_001365).
(7) 3-(Imidazol-4-yl)-2-oxopropyl phosphate => L-Histidinol phosphate. L-Histidinol phosphate + 2-Oxoglutarate <=> 3-(Imidazol-4-yl)-2-oxopropyl phosphate + L-Glutamate (R03243, EC 2.6.1.9). Catalysed by histidinol-phosphate aminotransferase: hisC (LU682_005155).
(8) L-Histidinol phosphate => L-Histidinol. L-Histidinol phosphate + H2O <=> L-Histidinol + Orthophosphate (R03013, EC 3.1.3.15). Catalysed by histidinol-phosphatase: hisN (LU682_014745).
(9) L-Histidinol => L-Histidinal. L-Histidinol + NAD+ <=> L-Histidinal + NADH + H+ (R03012, EC 1.1.1.23). Catalysed by histidinol dehydrogenase: hisD (LU682_005150).
(10) L-Histidinal => L-Histidine. L-Histidinal + H2O + NAD+ <=> L-Histidine + NADH + H+ (R01163, EC 1.1.1.23). Catalysed by histidinol dehydrogenase: hisD.

Shikimate pathway, phosphoenolpyruvate + erythrose-4P => chorismate (module M00022, complete in this genome):
(1) Phosphoenolpyruvate + D-Erythrose 4-phosphate => 2-Dehydro-3-deoxy-D-arabino-heptonate 7-phosphate. Phosphoenolpyruvate + D-Erythrose 4-phosphate + H2O <=> 2-Dehydro-3-deoxy-D-arabino-heptonate 7-phosphate + Orthophosphate (R01826, EC 2.5.1.54). Catalysed by 3-deoxy-7-phosphoheptulonate synthase: LU682_015255, LU682_019355, LU682_021540.
(2) 2-Dehydro-3-deoxy-D-arabino-heptonate 7-phosphate => 3-Dehydroquinate. 2-Dehydro-3-deoxy-D-arabino-heptonate 7-phosphate <=> 3-Dehydroquinate + Orthophosphate (R03083, EC 4.2.3.4). Catalysed by 3-dehydroquinate synthase: aroB (LU682_027615).
(3) 3-Dehydroquinate => 3-Dehydroshikimate. 3-Dehydroquinate <=> 3-Dehydroshikimate + H2O (R03084, EC 4.2.1.10). Catalysed by 3-dehydroquinate dehydratase II: aroQ (LU682_002975), aroQ (LU682_015715), aroQ (LU682_018945).
(4) 3-Dehydroshikimate => Shikimate. Shikimate + NADP+ <=> 3-Dehydroshikimate + NADPH + H+ (R02413, EC 1.1.1.25). Catalysed by shikimate dehydrogenase: aroE (LU682_000155), aroE (LU682_015720).
(5) Shikimate => Shikimate 3-phosphate. ATP + Shikimate <=> ADP + Shikimate 3-phosphate (R02412, EC 2.7.1.71). Catalysed by shikimate kinase: aroK (LU682_027620).
(6) Shikimate 3-phosphate => 5-O-(1-Carboxyvinyl)-3-phosphoshikimate. Phosphoenolpyruvate + Shikimate 3-phosphate <=> Orthophosphate + 5-O-(1-Carboxyvinyl)-3-phosphoshikimate (R03460, EC 2.5.1.19). Catalysed by cyclohexadieny/prephenate dehydrogenase / 3-phosphoshikimate 1-carboxyvinyltransferase: LU682_022035.
(7) 5-O-(1-Carboxyvinyl)-3-phosphoshikimate => Chorismate. 5-O-(1-Carboxyvinyl)-3-phosphoshikimate <=> Chorismate + Orthophosphate (R01714, EC 4.2.3.5). Catalysed by chorismate synthase: aroC (LU682_021720).

Tryptophan biosynthesis, chorismate => tryptophan (module M00023, complete in this genome):
(1) Chorismate => Anthranilate. Chorismate + Ammonia <=> Anthranilate + Pyruvate + H2O (R00985, EC 4.1.3.27). Catalysed by anthranilate synthase component I: trpE (LU682_002100); anthranilate synthase component II: LU682_002110. Alternatively: Chorismate + L-Glutamine <=> Anthranilate + Pyruvate + L-Glutamate (R00986, EC 4.1.3.27). Catalysed by anthranilate synthase component I: trpE; anthranilate synthase component II: LU682_002110.
(2) Anthranilate => N-(5-Phospho-D-ribosyl)anthranilate. N-(5-Phospho-D-ribosyl)anthranilate + Diphosphate <=> Anthranilate + 5-Phospho-alpha-D-ribose 1-diphosphate (R01073, EC 2.4.2.18). Catalysed by anthranilate phosphoribosyltransferase: trpD (LU682_002115).
(3) N-(5-Phospho-D-ribosyl)anthranilate <=> 1-(2-Carboxyphenylamino)-1-deoxy-D-ribulose 5-phosphate (R03509, EC 5.3.1.24). Catalysed by phosphoribosylanthranilate isomerase: LU682_021055.
(4) 1-(2-Carboxyphenylamino)-1-deoxy-D-ribulose 5-phosphate => Indoleglycerol phosphate. 1-(2-Carboxyphenylamino)-1-deoxy-D-ribulose 5-phosphate <=> Indoleglycerol phosphate + CO2 + H2O (R03508, EC 4.1.1.48). Catalysed by indole-3-glycerol phosphate synthase: trpC (LU682_002120).
(5) Indoleglycerol phosphate => L-Tryptophan. L-Serine + Indoleglycerol phosphate <=> L-Tryptophan + D-Glyceraldehyde 3-phosphate + H2O (R02722, EC 4.2.1.20). Catalysed by tryptophan synthase alpha chain: trpA (LU682_000195); tryptophan synthase beta chain: trpB (LU682_000200).

Ornithine biosynthesis, glutamate => ornithine (module M00028, complete in this genome):
(1) L-Glutamate => N-Acetyl-L-glutamate. Acetyl-CoA + L-Glutamate <=> CoA + N-Acetyl-L-glutamate (R00259, EC 2.3.1.1). Catalysed by glutamate N-acetyltransferase / amino-acid N-acetyltransferase: argJ (LU682_024655); amino-acid N-acetyltransferase: argA (LU682_028170).
(2) N-Acetyl-L-glutamate => N-Acetyl-L-glutamate 5-phosphate. ATP + N-Acetyl-L-glutamate <=> ADP + N-Acetyl-L-glutamate 5-phosphate (R02649, EC 2.7.2.8). Catalysed by acetylglutamate kinase: argB (LU682_029040).
(3) N-Acetyl-L-glutamate 5-phosphate => N-Acetyl-L-glutamate 5-semialdehyde. N-Acetyl-L-glutamate 5-semialdehyde + Orthophosphate + NADP+ <=> N-Acetyl-L-glutamate 5-phosphate + NADPH + H+ (R03443, EC 1.2.1.38). Catalysed by N-acetyl-gamma-glutamyl-phosphate reductase: argC (LU682_002170), argC (LU682_011830).
(4) N-Acetyl-L-glutamate 5-semialdehyde => N-Acetylornithine. N-Acetylornithine + 2-Oxoglutarate <=> N-Acetyl-L-glutamate 5-semialdehyde + L-Glutamate (R02283, EC 2.6.1.11). Catalysed by acetylornithine/N-succinyldiaminopimelate aminotransferase: LU682_001800.
(5) N-Acetylornithine => L-Ornithine. N-Acetylornithine + H2O <=> Acetate + L-Ornithine (R00669, EC 3.5.1.16). Catalysed by acetylornithine deacetylase: argE (LU682_012150), argE (LU682_028175). Alternatively: N-Acetylornithine + L-Glutamate <=> L-Ornithine + N-Acetyl-L-glutamate (R02282, EC 2.3.1.35). Catalysed by glutamate N-acetyltransferase / amino-acid N-acetyltransferase: argJ.

Glycolysis, core module involving three-carbon compounds (module M00002, complete in this genome):
(1) Glycerone phosphate <=> D-Glyceraldehyde 3-phosphate. D-Glyceraldehyde 3-phosphate <=> Glycerone phosphate (R01015, EC 5.3.1.1). Catalysed by triosephosphate isomerase (TIM): tpiA (LU682_025715).
(2) D-Glyceraldehyde 3-phosphate <=> 3-Phospho-D-glyceroyl phosphate. D-Glyceraldehyde 3-phosphate + Orthophosphate + NAD+ <=> 3-Phospho-D-glyceroyl phosphate + NADH + H+ (R01061, EC 1.2.1.12). Catalysed by glyceraldehyde 3-phosphate dehydrogenase (phosphorylating): gap (LU682_005355), LU682_020205.
(3) 3-Phospho-D-glyceroyl phosphate <=> 3-Phospho-D-glycerate. ATP + 3-Phospho-D-glycerate <=> ADP + 3-Phospho-D-glyceroyl phosphate (R01512, EC 2.7.2.3). Catalysed by phosphoglycerate kinase: LU682_027040.
(4) 3-Phospho-D-glycerate <=> 2-Phospho-D-glycerate. 2-Phospho-D-glycerate <=> 3-Phospho-D-glycerate (R01518, EC 5.4.2.12). Catalysed by 2,3-bisphosphoglycerate-independent phosphoglycerate mutase: gpmI (LU682_027500).
(5) 2-Phospho-D-glycerate <=> Phosphoenolpyruvate. 2-Phospho-D-glycerate <=> Phosphoenolpyruvate + H2O (R00658, EC 4.2.1.11). Catalysed by enolase 1/2/3: eno (LU682_023100).
(6) Phosphoenolpyruvate => Pyruvate. ATP + Pyruvate <=> ADP + Phosphoenolpyruvate (R00200, EC 2.7.1.40). Catalysed by pyruvate kinase: pyk (LU682_008510), pyk (LU682_024575).

Pentose phosphate pathway, non-oxidative phase, fructose-6P => ribose-5P (module M00007, complete in this genome):
(1) D-Fructose 6-phosphate + D-Glyceraldehyde 3-phosphate <=> D-Erythrose 4-phosphate + D-Xylulose 5-phosphate (R01067, EC 2.2.1.1). Catalysed by transketolase: tkt (LU682_027050).
(2) D-Erythrose 4-phosphate + D-Fructose 6-phosphate <=> Sedoheptulose 7-phosphate + D-Glyceraldehyde 3-phosphate. Sedoheptulose 7-phosphate + D-Glyceraldehyde 3-phosphate <=> D-Erythrose 4-phosphate + D-Fructose 6-phosphate (R08575, EC 2.2.1.2). Catalysed by transaldolase: tal (LU682_020110).
(3) Sedoheptulose 7-phosphate + D-Glyceraldehyde 3-phosphate <=> D-Ribose 5-phosphate + D-Xylulose 5-phosphate (R01641, EC 2.2.1.1). Catalysed by transketolase: tkt.
(4) D-Xylulose 5-phosphate <=> D-Ribulose 5-phosphate. D-Ribulose 5-phosphate <=> D-Xylulose 5-phosphate (R01529, EC 5.1.3.1). Catalysed by ribulose-phosphate 3-epimerase: rpe (LU682_002090).
(5) D-Ribulose 5-phosphate <=> D-Ribose 5-phosphate. D-Ribose 5-phosphate <=> D-Ribulose 5-phosphate (R01056, EC 5.3.1.6). Catalysed by ribose 5-phosphate isomerase A: rpiA (LU682_027990).

Serine biosynthesis, glycerate-3P => serine (module M00020, complete in this genome):
(1) 3-Phospho-D-glycerate <=> 3-Phosphonooxypyruvate. 3-Phospho-D-glycerate + NAD+ <=> 3-Phosphonooxypyruvate + NADH + H+ (R01513, EC 1.1.1.95). Catalysed by D-3-phosphoglycerate dehydrogenase / 2-oxoglutarate reductase: LU682_017965, serA (LU682_028015).
(2) 3-Phosphonooxypyruvate <=> O-Phospho-L-serine. O-Phospho-L-serine + 2-Oxoglutarate <=> 3-Phosphonooxypyruvate + L-Glutamate (R04173, EC 2.6.1.52). Catalysed by phosphoserine aminotransferase: serC (LU682_022045).
(3) O-Phospho-L-serine => L-Serine. O-Phospho-L-serine + H2O <=> L-Serine + Orthophosphate (R00582, EC 3.1.3.3). Catalysed by phosphoserine phosphatase: serB (LU682_026760).

Phenylalanine biosynthesis, chorismate => phenylpyruvate => phenylalanine (module M00024, complete in this genome):
(1) Chorismate <=> Prephenate (R01715, EC 5.4.99.5). Catalysed by chorismate mutase / prephenate dehydratase: pheA (LU682_022040).
(2) Prephenate => Phenylpyruvate. Prephenate <=> Phenylpyruvate + H2O + CO2 (R01373, EC 4.2.1.51). Catalysed by chorismate mutase / prephenate dehydratase: pheA.
(3) Phenylpyruvate => L-Phenylalanine. L-Phenylalanine + 2-Oxoglutarate <=> Phenylpyruvate + L-Glutamate (R00694, EC 2.6.1.57, 2.6.1.9). Catalysed by histidinol-phosphate aminotransferase: hisC; aromatic-amino-acid transaminase: LU682_012050, LU682_021195.

Tyrosine biosynthesis, chorismate => arogenate => tyrosine (module M00040, complete in this genome):
(1) Chorismate => Prephenate. Reaction R01715 (pheA), as in step 1 of module M00024.
(2) Prephenate => L-Arogenate. Oxaloacetate + L-Arogenate <=> L-Aspartate + Prephenate (R01731, EC 2.6.1.57). Catalysed by aromatic-amino-acid transaminase: LU682_012050, LU682_021195.
(3) L-Arogenate => L-Tyrosine. L-Arogenate + NAD+ <=> L-Tyrosine + CO2 + NADH + H+ (R00732, EC 1.3.1.43). Catalysed by cyclohexadieny/prephenate dehydrogenase / 3-phosphoshikimate 1-carboxyvinyltransferase: LU682_022035.

Citrate cycle, first carbon oxidation, oxaloacetate => 2-oxoglutarate (module M00010, complete in this genome):
(1) Oxaloacetate + Acetyl-CoA => Citrate. Citrate + CoA <=> Acetyl-CoA + H2O + Oxaloacetate (R00351, EC 2.3.3.1, 2.3.3.5). Catalysed by citrate synthase: gltA (LU682_009140); 2-methylcitrate synthase: prpC (LU682_019300).
(2) Citrate => Isocitrate. Citrate <=> cis-Aconitate + H2O (R01325, EC 4.2.1.3). Catalysed by aconitate hydratase: acnA (LU682_020390); aconitate hydratase 2 / 2-methylisocitrate dehydratase: acnB (LU682_019280). Then: Isocitrate <=> cis-Aconitate + H2O (R01900, EC 4.2.1.3). Catalysed by aconitate hydratase: acnA; aconitate hydratase 2 / 2-methylisocitrate dehydratase: acnB. Alternatively: Citrate <=> Isocitrate (R01324, EC 4.2.1.3). Catalysed by aconitate hydratase: acnA; aconitate hydratase 2 / 2-methylisocitrate dehydratase: acnB.
(3) Isocitrate => 2-Oxoglutarate. Isocitrate + NADP+ <=> Oxalosuccinate + NADPH + H+ (R01899, EC 1.1.1.42). Catalysed by isocitrate dehydrogenase: LU682_009980, icd (LU682_009985). Then: Oxalosuccinate <=> 2-Oxoglutarate + CO2 (R00268, EC 1.1.1.42). Catalysed by isocitrate dehydrogenase: LU682_009980, icd. Alternatively: Isocitrate + NADP+ <=> 2-Oxoglutarate + CO2 + NADPH + H+ (R00267, EC 1.1.1.42). Catalysed by isocitrate dehydrogenase: LU682_009980, icd.

Proline biosynthesis, glutamate => proline (module M00015, complete in this genome):
(1) L-Glutamate => L-Glutamyl 5-phosphate. ATP + L-Glutamate <=> ADP + L-Glutamyl 5-phosphate (R00239, EC 2.7.2.11). Catalysed by glutamate 5-kinase: proB (LU682_003730).
(2) L-Glutamyl 5-phosphate => L-Glutamate 5-semialdehyde. L-Glutamate 5-semialdehyde + Orthophosphate + NADP+ <=> L-Glutamyl 5-phosphate + NADPH + H+ (R03313, EC 1.2.1.41). Catalysed by glutamate-5-semialdehyde dehydrogenase: LU682_026240.
(3) L-Glutamate 5-semialdehyde => (S)-1-Pyrroline-5-carboxylate. L-Glutamate 5-semialdehyde <=> (S)-1-Pyrroline-5-carboxylate + H2O (R03314). Non-enzymatic.
(4) (S)-1-Pyrroline-5-carboxylate => L-Proline. L-Proline + NADP+ <=> (S)-1-Pyrroline-5-carboxylate + NADPH + H+ (R01251, EC 1.5.1.2). Catalysed by pyrroline-5-carboxylate reductase: proC (LU682_027705).

Arginine biosynthesis, ornithine => arginine (module M00844, complete in this genome):
(1) Carbamoyl phosphate + L-Ornithine => L-Citrulline. Carbamoyl phosphate + L-Ornithine <=> Orthophosphate + L-Citrulline (R01398, EC 2.1.3.3). Catalysed by ornithine carbamoyltransferase: LU682_005310, argF (LU682_005710).
(2) L-Citrulline + L-Aspartate => N-(L-Arginino)succinate. ATP + L-Citrulline + L-Aspartate <=> AMP + Diphosphate + N-(L-Arginino)succinate (R01954, EC 6.3.4.5). Catalysed by argininosuccinate synthase: LU682_005755.
(3) N-(L-Arginino)succinate => L-Arginine + Fumarate. N-(L-Arginino)succinate <=> Fumarate + L-Arginine (R01086, EC 4.3.2.1). Catalysed by argininosuccinate lyase: argH (LU682_000765).

Cysteine biosynthesis, serine => cysteine (module M00021, complete in this genome):
(1) L-Serine => O-Acetyl-L-serine. L-Serine + Acetyl-CoA <=> O-Acetyl-L-serine + CoA (R00586, EC 2.3.1.30). Catalysed by serine O-acetyltransferase: LU682_000995, cysE (LU682_004520), LU682_005860, LU682_014850.
(2) O-Acetyl-L-serine + Hydrogen sulfide => L-Cysteine. O-Acetyl-L-serine + Hydrogen sulfide <=> L-Cysteine + Acetate (R00897, EC 2.5.1.47). Catalysed by cysteine synthase: cysK (LU682_007155).

Tyrosine biosynthesis, chorismate => HPP => tyrosine (module M00025, partly present):
(1) Chorismate => Prephenate. Reaction R01715 (pheA), as in step 1 of module M00024.
(2) Prephenate => 3-(4-Hydroxyphenyl)pyruvate. Prephenate + NAD+ <=> 3-(4-Hydroxyphenyl)pyruvate + CO2 + NADH + H+ (R01728, EC 1.3.1.12). Catalysed by cyclohexadieny/prephenate dehydrogenase / 3-phosphoshikimate 1-carboxyvinyltransferase: LU682_022035.
(3) 3-(4-Hydroxyphenyl)pyruvate => L-Tyrosine. L-Tyrosine + 2-Oxoglutarate <=> 3-(4-Hydroxyphenyl)pyruvate + L-Glutamate (R00734, EC 2.6.1.57, 2.6.1.9). Catalysed by histidinol-phosphate aminotransferase: hisC; aromatic-amino-acid transaminase: LU682_012050, LU682_021195.

Isoleucine biosynthesis, pyruvate => 2-oxobutanoate (module M00535, partly present):
(1) Pyruvate => (R)-2-Methylmalate. Reaction R07399. No gene is listed for this step.
(2) (R)-2-Methylmalate => 2-Methylmaleate. (R)-2-Methylmalate <=> 2-Methylmaleate + H2O (R03896, EC 4.2.1.35). Catalysed by 3-isopropylmalate/(R)-2-methylmalate dehydratase large subunit: leuC (LU682_021105); 3-isopropylmalate/(R)-2-methylmalate dehydratase small subunit: leuD (LU682_021100).
(3) 2-Methylmaleate => D-erythro-3-Methylmalate. 2-Methylmaleate + H2O <=> D-erythro-3-Methylmalate (R03898, EC 4.2.1.35). Catalysed by 3-isopropylmalate/(R)-2-methylmalate dehydratase large subunit: leuC; 3-isopropylmalate/(R)-2-methylmalate dehydratase small subunit: leuD.
(4) D-erythro-3-Methylmalate => 2-Oxobutanoate. 2-Oxobutanoate + CO2 + NADH + H+ <=> D-erythro-3-Methylmalate + NAD+ (R00994, EC 1.1.1.85). Catalysed by 3-isopropylmalate dehydrogenase: leuB (LU682_021090).

Further reactions:
* N-Acetyl-L-citrulline => L-Citrulline. N-Acetyl-L-citrulline + H2O <=> Acetate + L-Citrulline (R09107, EC 3.5.1.16). Catalysed by acetylornithine deacetylase: argE.
* 2,3,4,5-Tetrahydrodipicolinate => LL-2,6-Diaminoheptanedioate. LL-2,6-Diaminoheptanedioate + 2-Oxoglutarate <=> 2,3,4,5-Tetrahydrodipicolinate + L-Glutamate + H2O (R07613, EC 2.6.1.83). Catalysed by LL-diaminopimelate aminotransferase: LU682_011255.
* L-Threonine => 2-Oxobutanoate. L-Threonine <=> 2-Oxobutanoate + Ammonia (R00996, EC 4.3.1.19). Catalysed by threonine dehydratase: ilvA (LU682_012790), LU682_014570, ilvA (LU682_027985); L-serine/L-threonine ammonia-lyase: LU682_015995.
* L-Methionine => S-Adenosyl-L-methionine. Orthophosphate + Diphosphate + S-Adenosyl-L-methionine <=> ATP + L-Methionine + H2O (R00177, EC 2.5.1.6). Catalysed by S-adenosylmethionine synthetase: metK (LU682_027060).
* S-Adenosyl-L-homocysteine => S-Ribosyl-L-homocysteine. S-Adenosyl-L-homocysteine + H2O <=> S-Ribosyl-L-homocysteine + Adenine (R00194, EC 3.2.2.9). Catalysed by adenosylhomocysteine nucleosidase: LU682_014230.
* L-Cystathionine => L-Cysteine. L-Cystathionine + H2O <=> L-Cysteine + Ammonia + 2-Oxobutanoate (R01001, EC 4.4.1.1). Catalysed by cystathionine gamma-lyase: LU682_007035.
* O-Phospho-L-homoserine => L-Threonine. O-Phospho-L-homoserine + H2O <=> L-Threonine + Orthophosphate (R01466, EC 4.2.3.1). Catalysed by threonine synthase: LU682_003585, thrC (LU682_023525).
* D-Fructose 1,6-bisphosphate <=> D-Glyceraldehyde 3-phosphate. D-Fructose 1,6-bisphosphate <=> Glycerone phosphate + D-Glyceraldehyde 3-phosphate (R01068, EC 4.1.2.13). Catalysed by fructose-bisphosphate aldolase, class II: fba (LU682_027025).
* L-Arogenate => L-Phenylalanine. L-Arogenate <=> L-Phenylalanine + H2O + CO2 (R00691, EC 4.2.1.51). Catalysed by chorismate mutase / prephenate dehydratase: pheA.
* D-Ribose 5-phosphate => 5-Phospho-alpha-D-ribose 1-diphosphate. ATP + D-Ribose 5-phosphate <=> AMP + 5-Phospho-alpha-D-ribose 1-diphosphate (R01049, EC 2.7.6.1). Catalysed by ribose-phosphate pyrophosphokinase: LU682_003905, prs (LU682_016905).
* L-Aspartate 4-semialdehyde => L-2,4-Diaminobutanoate. L-Glutamate + L-Aspartate 4-semialdehyde <=> 2-Oxoglutarate + L-2,4-Diaminobutanoate (R06977, EC 2.6.1.76). Catalysed by diaminobutyrate-2-oxoglutarate transaminase: LU682_008990, LU682_016630.
* Pyruvate => Oxaloacetate. ATP + Pyruvate + HCO3- <=> ADP + Orthophosphate + Oxaloacetate (R00344, EC 6.4.1.1). Catalysed by pyruvate carboxylase subunit A: LU682_029320; pyruvate carboxylase subunit B: oadA (LU682_029315).
* 3-Methyl-2-oxobutanoic acid => alpha-Isopropylmalate. alpha-Isopropylmalate + CoA <=> Acetyl-CoA + 3-Methyl-2-oxobutanoic acid + H2O (R01213, EC 2.3.3.13). Catalysed by 2-isopropylmalate synthase: leuA (LU682_005440).
* alpha-Isopropylmalate => (2R,3S)-3-Isopropylmalate. (2R,3S)-3-Isopropylmalate <=> alpha-Isopropylmalate (R10170, EC 4.2.1.33). Catalysed by 3-isopropylmalate/(R)-2-methylmalate dehydratase large subunit: leuC; 3-isopropylmalate/(R)-2-methylmalate dehydratase small subunit: leuD.
* (2R,3S)-3-Isopropylmalate => 4-Methyl-2-oxopentanoate. (2R,3S)-3-Isopropylmalate + NAD+ <=> 4-Methyl-2-oxopentanoate + CO2 + NADH + H+ (R10052, EC 1.1.1.85). Catalysed by 3-isopropylmalate dehydrogenase: leuB.
* L-Aspartate => L-Asparagine. ATP + L-Aspartate + L-Glutamine + H2O <=> AMP + Diphosphate + L-Asparagine + L-Glutamate (R00578, EC 6.3.5.4). Catalysed by asparagine synthase (glutamine-hydrolysing): LU682_022410.
* L-Glutamate => L-Glutamine. ATP + L-Glutamate + Ammonia <=> ADP + Orthophosphate + L-Glutamine (R00253, EC 6.3.1.2). Catalysed by glutamine synthetase: LU682_007275, LU682_008010, glnT (LU682_013590), LU682_014790, LU682_020050, glnA (LU682_027455), LU682_028155, LU682_028165, LU682_029085.
* L-Glutamine => L-Glutamate. 2 L-Glutamate + NADP+ <=> L-Glutamine + 2-Oxoglutarate + NADPH + H+ (R00114, EC 1.4.1.13). Catalysed by glutamate synthase (NADPH) large chain: gltB (LU682_027605); glutamate synthase (NADPH) small chain: LU682_027600.
* L-Threonine <=> Glycine. L-Threonine <=> Glycine + Acetaldehyde (R00751, EC 4.1.2.48). Catalysed by threonine aldolase: LU682_001530.
* Glycine <=> L-Serine. 5,10-Methylenetetrahydrofolate + Glycine + H2O <=> Tetrahydrofolate + L-Serine (R00945, EC 2.1.2.1). Catalysed by glycine hydroxymethyltransferase: LU682_001535, glyA (LU682_003630).
* L-Serine => Pyruvate. L-Serine <=> Pyruvate + Ammonia (R00220, EC 4.3.1.17, 4.3.1.19). Catalysed by L-serine dehydratase: LU682_001405, LU682_005245, LU682_014810; threonine dehydratase: ilvA, LU682_014570; L-serine/L-threonine ammonia-lyase: LU682_015995.
* L-Ornithine => L-Proline. L-Ornithine <=> L-Proline + Ammonia (R00671, EC 4.3.1.12). Catalysed by ornithine cyclodeaminase: LU682_012350.
* 2-Oxoglutarate <=> L-Glutamate. L-Alanine + 2-Oxoglutarate <=> Pyruvate + L-Glutamate (R00258, EC 2.6.1.2). Catalysed by alanine-synthesizing transaminase: LU682_021505.
* (S)-1-Pyrroline-5-carboxylate => L-Proline. L-Proline + NAD+ <=> (S)-1-Pyrroline-5-carboxylate + NADH + H+ (R01248, EC 1.5.1.2). Catalysed by pyrroline-5-carboxylate reductase: proC.
* O-Phospho-L-serine => L-Cysteine. O-Phospho-L-serine + Hydrogen sulfide <=> L-Cysteine + Orthophosphate (R07274, EC 2.5.1.47). Catalysed by cysteine synthase: cysK.
* L-Phenylalanine => L-Tyrosine. Tetrahydrobiopterin + L-Phenylalanine + Oxygen <=> Dihydrobiopterin + L-Tyrosine + H2O (R01795, EC 1.14.16.1). Catalysed by phenylalanine-4-hydroxylase: phhA (LU682_007825).
* O-Acetyl-L-serine => S-Sulfo-L-cysteine. O-Acetyl-L-serine + Thiosulfate <=> S-Sulfo-L-cysteine + Acetate (R03132, EC 2.5.1.144). Catalysed by S-sulfo-L-cysteine synthase (O-acetyl-L-serine-dependent): cysM (LU682_022895).
* L-Histidinol => L-Histidine. L-Histidinol + 2 NAD+ + H2O <=> L-Histidine + 2 NADH + 2 H+ (R01158, EC 1.1.1.23). Catalysed by histidinol dehydrogenase: hisD.
* L-Leucine <=> 4-Methyl-2-oxopentanoate. L-Leucine + 2-Oxoglutarate <=> 4-Methyl-2-oxopentanoate + L-Glutamate (R01090, EC 2.6.1.42). Catalysed by branched-chain amino acid aminotransferase: LU682_012460.

Modules complete in this genome:
* Lysine biosynthesis, DAP aminotransferase pathway, aspartate => lysine (M00527)
* Valine/isoleucine biosynthesis, pyruvate => valine / 2-oxobutanoate => isoleucine (M00019)
* Serine biosynthesis, glycerate-3P => serine (M00020)
* Cysteine biosynthesis, serine => cysteine (M00021)
* Shikimate pathway, phosphoenolpyruvate + erythrose-4P => chorismate (M00022)
* Tryptophan biosynthesis, chorismate => tryptophan (M00023)
* Phenylalanine biosynthesis, chorismate => phenylpyruvate => phenylalanine (M00024)
* Histidine biosynthesis, PRPP => histidine (M00026)
* Ornithine biosynthesis, glutamate => ornithine (M00028)
* Tyrosine biosynthesis, chorismate => arogenate => tyrosine (M00040)
* Citrate cycle, first carbon oxidation, oxaloacetate => 2-oxoglutarate (M00010)
* Glycolysis, core module involving three-carbon compounds (M00002)
* PRPP biosynthesis, ribose-5P => PRPP (M00005)
* Pentose phosphate pathway, non-oxidative phase, fructose-6P => ribose-5P (M00007)
* Proline biosynthesis, glutamate => proline (M00015)
* Lysine biosynthesis, succinyl-DAP pathway, aspartate => lysine (M00016)
* Methionine biosynthesis, aspartate => homoserine => methionine (M00017)
* Threonine biosynthesis, aspartate => homoserine => threonine (M00018)
* Isoleucine biosynthesis, threonine => 2-oxobutanoate => isoleucine (M00570)
* Leucine biosynthesis, 2-oxoisovalerate => 2-oxoisocaproate (M00432)
* Arginine biosynthesis, ornithine => arginine (M00844)
